Arginine and proline metabolism in Cutibacterium acnes HL050PA2
Subsystem of AGORA2 Cutibacterium acnes HL050PA2, a genome-scale metabolic model of Cutibacterium acnes HL050PA2, version 2.01. It holds 26 reactions and 30 genes.

1. 1-Pyrroline-4-hydroxy-2-carboxylate aminohydrolase (decyclizing) (1P4H2CBXLAH), EC 3.5.4.22
   1-Pyrroline-4-hydroxy-2-carboxylate + H2O + H+ ⇌ 2,5-Dioxopentanoate + Ammonium  (cytosol)
   Genes: HMPREF9599_RS04350
   MetaNetX MNXR93752

2. 5-deoxyadenosine nuclosidase (5DOAN)
   5-Deoxyadenosine + H2O → 5-deoxyribose + Adenine  (cytosol)

3. acetylglutamate kinase (ACGK), EC 2.7.2.8
   N-acetyl-L-glutamate(2-) + ATP → N-acetyl-L-gamma-glutamyl phosphate(3-) + ADP  (cytosol)
   Genes: 765101.3.1490_19.peg
   MetaNetX MNXR382

4. acetylornithine transaminase (ACOTA), EC 2.6.1.11
   N(2)-acetyl-L-ornithine + 2-Oxoglutarate ⇌ 2-acetamido-5-oxopentanoate + L-glutamate  (cytosol)
   Genes: 765101.3.1488_7.peg or 765101.3.1489_7.peg
   MetaNetX MNXR30610

5. glutamate 5-kinase (GLU5K), EC 2.7.2.11
   ATP + L-glutamate → ADP + L-Glutamate 5-phosphate  (cytosol)
   Genes: 765101.3.2009.peg
   MetaNetX MNXR32778

6. Glutamate-5-semialdehyde dehydrogenase, reversible (G5SDr), EC 1.2.1.41
   L-Glutamate 5-phosphate + H+ + NADPH ⇌ L-Glutamate 5-semialdehyde + NADP+ + phosphate  (cytosol)
   Genes: 765101.3.2008.peg
   MetaNetX MNXR2454

7. L-Ornithine:2-oxo-acid aminotransferase (ORNOAAT)
   2-Oxocarboxylate + Ornithine ⇌ L-Glutamate 5-semialdehyde + H+ + L-2-Amino acid  (cytosol)
   Genes: WP_002532261.1

8. L-ornithine:2-oxoglutarate aminotransferase (ORNAT)
   2-Oxoglutarate + Ornithine ⇌ 3,4-Dihydro-2H-Pyrrole-2-carboxylate + L-glutamate + H2O + H+  (cytosol)
   Genes: WP_002532261.1

9. Adenosylmethionine Decarboxylase (ADMDC), EC 4.1.1.50
   S-Adenosyl-L-methionine + H+ → S-Adenosylmethioninamine + CO2  (cytosol)
   Rhea 15984; KEGG R00178; MetaNetX MNXR95455

10. allophanate hydrolase (ALPHNH), EC 3.5.1.54
   Allophanate + H2O + 3 H+ → 2 CO2 + 2 Ammonium  (cytosol)
   Genes: (WP_002513006.1 or WP_002513005.1) or (HMPREF9599_RS08425 and HMPREF9599_RS08420)
   MetaNetX MNXR81667

11. L-Arginine:glycine amidinotransferase (ARGAMDTR)
   4-Aminobutanoate + L-arginine ⇌ 4-Guanidinobutanoate + Ornithine  (cytosol)
   Genes: WP_002513190.1 or HMPREF9599_RS07040

12. ornithine cyclodeaminase (ORNCD), EC 4.3.1.12
   Ornithine → Ammonium + L-proline  (cytosol)
   Genes: 765101.3.1563.peg
   MetaNetX MNXR83536

13. L-ProlineNADP+ 5-oxidoreductase (P5CRyr), EC 1.5.1.2
   NADP+ + L-proline ⇌ 1-Pyrroline-5-carboxylate + 2 H+ + NADPH  (cytosol)
   Genes: WP_002513043.1 or HMPREF9599_RS08255
   MetaNetX MNXR7299

14. L-ProlineNAD+ 5-Oxidoreductase (PRO1x), EC 1.5.1.2, 1.5.99.8
   NAD+ + L-proline → 1-Pyrroline-5-carboxylate + 2 H+ + NADH  (cytosol)
   Genes: HMPREF9599_RS08255 or WP_002513043.1
   Rhea 14108; KEGG R01248; MetaNetX MNXR102303

15. Proline Dehydrogenase (PROD2), EC 1.5.-.-, 1.5.99.8
   FAD + L-proline → 1-Pyrroline-5-carboxylate + FADH2 + H+  (cytosol)
   Genes: HMPREF9599_RS08270 or HMPREF9599_RS00635
   KEGG R10507; MetaNetX MNXR103187

16. ornithine transaminase (ORNTA), EC 2.6.1.13
   2-Oxoglutarate + Ornithine → L-Glutamate 5-semialdehyde + L-glutamate  (cytosol)
   Genes: WP_002532261.1
   MetaNetX MNXR32050

17. Arginine deiminase (ARGDA), EC 3.5.3.6
   L-arginine + H2O → L-citrulline + Ammonium  (cytosol)
   Genes: (WP_002514114.1 or HMPREF9599_RS00510) or (HMPREF9599_RS00510 or WP_002514114.1)
   MetaNetX MNXR81722

18. Carbamate kinase (CBMKr), EC 2.7.2.2
   ATP + CO2 + Ammonium ⇌ ADP + Carbamoyl phosphate + 2 H+  (cytosol)
   Genes: HMPREF9599_RS00520 or WP_002532284.1
   MetaNetX MNXR81878

19. N-acetylornithine carbamoyltransferase (ACOCT), EC 2.1.3.9
   N(2)-acetyl-L-ornithine + Carbamoyl phosphate → N-Acetyl-L-citrulline + phosphate  (cytosol)
   Genes: HMPREF9599_RS09885 or WP_002531528.1
   MetaNetX MNXR8742

20. Creatinine iminohydrolase (CRTNIH)
   creatinine + H2O + H+ ⇌ N-Methylhydantoin + Ammonium  (cytosol)
   Genes: HMPREF9599_RS04340

21. 2-dehydro-3-deoxy-phosphogluconate aldolase (DDPGA), EC 4.1.2.14
   4-hydroxy-2-oxoglutarate(2-) ⇌ glyoxylate + Pyruvate  (cytosol)
   Genes: (HMPREF9599_RS08005 and HMPREF9599_RS08005) or HMPREF9599_RS08005
   MetaNetX MNXR1487

22. gamma-glutamyl-gamma aminobutyric acid dehydrogenase (GGGABADr), EC 1.2.1.-
   gamma-glutamyl-gamma-butyraldehyde + H2O + NADP+ ⇌ gamma-glutamyl-gamma aminobutyric acid + 2 H+ + NADPH  (cytosol)
   Genes: HMPREF9599_RS08260 or WP_002531683.1
   MetaNetX MNXR2598

23. Gamma-glutamyl-gamma aminobutyric acid dehydrogenase, NAD (GGGABARr), EC 1.2.1.-
   gamma-glutamyl-gamma-butyraldehyde + H2O + NAD+ ⇌ gamma-glutamyl-gamma aminobutyric acid + 2 H+ + NADH  (cytosol)
   Genes: WP_002531683.1 or HMPREF9599_RS08260
   MetaNetX MNXR85589

24. methylthioadenosine nucleosidase (MTAN), EC 3.2.2.16
   5-Methylthioadenosine + H2O → 5-Methylthio-D-ribose + Adenine  (cytosol)
   Genes: (HMPREF9599_RS02695 or WP_032499675.1) and HMPREF9599_RS02695
   MetaNetX MNXR3638

25. Proline dehydrogenase (trans-4-Hydroxy-L-proline) (PROD3), EC 1.5.99.8
   trans-4-hydroxy-L-proline + FAD ⇌ L-1-Pyrroline-3-hydroxy-5-carboxylate + FADH2 + H+  (cytosol)
   Genes: HMPREF9599_RS00635 or HMPREF9599_RS08270
   MetaNetX MNXR85051

26. Succinylarginine dihydrolase (SADH), EC 2.6.1.69
   2 H2O + 2 H+ + N2-Succinyl-L-arginine → CO2 + 2 Ammonium + N2-Succinyl-L-ornithine  (cytosol)
   Genes: WP_002514114.1 or HMPREF9599_RS00510
   MetaNetX MNXR84149